One subsystem of AGORA2 Bacillus cereus AH1134, a genome-scale metabolic model of Bacillus cereus AH1134, version 2.01: 7 reactions and 9 genes.

1. Erythronate 4-phosphate (4per) dehydrogenase, EC 1.1.1.290
   4-Phospho-D-erythronate + NAD+ <=> H+ + NADH + 2-Oxo-3-hydroxy-4-phosphobutanoate  (cytosol)
   Genes: 405533.4.1669_4.peg

2. O-Phospho-4-hydroxy-L-threonine:2-oxoglutarate aminotransferase, EC 2.6.1.52
   L-glutamate + 2-Oxo-3-hydroxy-4-phosphobutanoate <=> 2-Oxoglutarate + O-Phospho-4-hydroxy-L-threonine  (cytosol)
   Genes: 405533.4.1668.peg

3. 4-Hydroxy-L-threonine synthase, EC 4.2.3.1
   H2O + O-Phospho-4-hydroxy-L-threonine => 4-Hydroxy-L-threonine + phosphate  (cytosol)
   Genes: BCAH1134_RS15650 or WP_000276439.1

4. Pyridoxine biosynthesis glutamine amidotransferase, EC 2.4.2.-
   Glyceraldehyde 3-phosphate + L-glutamine + D-ribulose 5-phosphate(2-) => L-glutamate + 3 H2O + H+ + phosphate + Pyridoxal 5-phosphate  (cytosol)
   Genes: BCAH1134_RS26995 or BCAH1134_RS26990

5. Pyridoxamine Kinase, EC 2.7.1.35
   ATP + Pyridoxamine => ADP + H+ + Pyridoxamine 5-phosphate  (cytosol)
   Genes: WP_000612105.1 or BCAH1134_RS15645

6. Pyridoxal Kinase, EC 2.7.1.35
   ATP + Pyridoxal => ADP + H+ + Pyridoxal 5-phosphate  (cytosol)
   Genes: 405533.4.3020_12.peg

7. Pyridoxine Kinase, EC 2.7.1.35
   ATP + Pyridoxine => ADP + H+ + Pyridoxine 5-phosphate  (cytosol)
   Genes: BCAH1134_RS15645 or WP_000612105.1

Genes: BCAH1134_RS15650, WP_000276439.1, 405533.4.1668.peg, 405533.4.1669_4.peg, BCAH1134_RS26995, BCAH1134_RS26990, WP_000612105.1, BCAH1134_RS15645, 405533.4.3020_12.peg

Subsystem: Vitamin B6 metabolism